# Cardiolipin Biosynthesis CL(16:1(9Z)/16:1(9Z)/22:5(4Z,7Z,10Z,13Z,16Z)/18:0) (SMP0027575, PW028452)

Organism: Homo sapiens
Category: Metabolite Pathway / Metabolic

## Steps
1. NADH + Dihydroxyacetone phosphate + Hydrogen Ion => NAD + Glycerol 3-phosphate; catalysed by Glycerol-3-phosphate dehydrogenase [NAD(+)], cytoplasmic (GPD1)
2. Palmitoleyl-CoA + Glycerol 3-phosphate => Coenzyme A + LPA(16:1(9Z)/0:0); catalysed by Glycerol-3-phosphate acyltransferase 1, mitochondrial (GPAM)
3. LPA(16:1(9Z)/0:0) + Palmitoleyl-CoA => Coenzyme A + PA(16:1(9Z)/16:1(9Z)); catalysed by 1-acyl-sn-glycerol-3-phosphate acyltransferase epsilon (AGPAT5)
4. Cytidine triphosphate + PA(16:1(9Z)/16:1(9Z)) => CDP-DG(16:1(9Z)/16:1(9Z)) + Pyrophosphate; catalysed by Phosphatidate cytidylyltransferase 2 (CDS2); EC 2.7.7.41
5. CDP-DG(16:1(9Z)/16:1(9Z)) + Glycerol 3-phosphate => Cytidine monophosphate + PGP(16:1(9Z)/16:1(9Z)); catalysed by CDP-diacylglycerol--glycerol-3-phosphate 3-phosphatidyltransferase, mitochondrial (PGS1); EC 2.7.8.5
6. PGP(16:1(9Z)/16:1(9Z)) + Water => PG(16:1(9Z)/16:1(9Z)) + Phosphate; catalysed by Phosphatidylglycerophosphatase and protein-tyrosine phosphatase 1 (PTPMT1)
7. CDP-DG(22:5(4Z,7Z,10Z,13Z,16Z)/18:0) + PG(16:1(9Z)/16:1(9Z)) => Cytidine monophosphate + CL(16:1(9Z)/16:1(9Z)/22:5(4Z,7Z,10Z,13Z,16Z)/18:0); catalysed by Cardiolipin synthase (CRLS1)

## Linked pathways
Glycolysis via Dihydroxyacetone phosphate

## Proteins
Phosphatidate cytidylyltransferase 2 (CDS2, O95674); Cardiolipin synthase (CRLS1, Q9UJA2); CDP-diacylglycerol--glycerol-3-phosphate 3-phosphatidyltransferase, mitochondrial (PGS1, Q32NB8); Glycerol-3-phosphate acyltransferase 1, mitochondrial (GPAM, Q9HCL2); Glycerol-3-phosphate dehydrogenase [NAD(+)], cytoplasmic (GPD1, P21695); Phosphatidylglycerophosphatase and protein-tyrosine phosphatase 1 (PTPMT1, Q8WUK0); 1-acyl-sn-glycerol-3-phosphate acyltransferase epsilon (AGPAT5, Q9NUQ2)

## Metabolites
CDP-DG(16:1(9Z)/16:1(9Z)); CDP-DG(22:5(4Z,7Z,10Z,13Z,16Z)/18:0); CL(16:1(9Z)/16:1(9Z)/22:5(4Z,7Z,10Z,13Z,16Z)/18:0); Coenzyme A; Cytidine monophosphate; Cytidine triphosphate; Dihydroxyacetone phosphate; Glycerol 3-phosphate; Hydrogen Ion; LPA(16:1(9Z)/0:0); NAD; NADH; PA(16:1(9Z)/16:1(9Z)); PG(16:1(9Z)/16:1(9Z)); PGP(16:1(9Z)/16:1(9Z)); Palmitoleyl-CoA; Phosphate; Pyrophosphate; Water

## Summary
Cardiolipin (CL) is an important component of the inner mitochondrial membrane where it constitutes about 20% of the total lipid composition. It is essential for the optimal function of numerous enzymes that are involved in mitochondrial energy metabolism. (Wikipedia) Cardiolipin biosynthesis occurs mainly in the mitochondria, but there also exists an alternative synthesis route for CDP-diacylglycerol that takes place in the endoplasmic reticulum. This second route may supplement this pathway. All membrane-localized enzymes are coloured dark green in the image. First, dihydroxyacetone phosphate (or glycerone phosphate) from glycolysis is used by the cytosolic enzyme glycerol-3-phosphate dehydrogenase [NAD(+)] to synthesize sn-glycerol 3-phosphate. Second, the mitochondrial outer membrane enzyme glycerol-3-phosphate acyltransferase esterifies an acyl-group to the sn-1 position of sn-glycerol 3-phosphate to form 1-acyl-sn-glycerol 3-phosphate (lysophosphatidic acid or LPA). Third, the enzyme 1-acyl-sn-glycerol-3-phosphate acyltransferase converts LPA into phosphatidic acid (PA or 1,2-diacyl-sn-glycerol 3-phosphate) by esterifying an acyl-group to the sn-2 position of the glycerol backbone. PA is then transferred to the inner mitochondrial membrane to continue cardiolipin synthesis. Fourth, magnesium-dependent phosphatidate cytidylyltransferase catalyzes the conversion of PA into CDP-diacylglycerol. Fifth, CDP-diacylglycerol--glycerol-3-phosphate 3-phosphatidyltransferase synthesizes phosphatidylglycerophosphate (PGP). Sixth, phosphatidylglycerophosphatase and protein-tyrosine phosphatase dephosphorylates PGP to form phosphatidylglycerol (PG). Last, cardiolipin synthase catalyzes the synthesis of cardiolipin by transferring a phosphatidyl group from a second CDP-diacylglycerol to PG. It requires a divalent metal cation cofactor.

## References
PMID 16678169, PMID 21173190, PMID 22409430, PMID 18238778, PMID 16460752, PMID 24549054, PMID 7772607, PMID 14702039, PMID 17974005